Pathway: Biosynthesis of amino acids - Photorhabdus laumondii subsp. laumondii DSPV002N
KEGG pathway plum01230
Organism: Photorhabdus laumondii subsp. laumondii DSPV002N (Prokaryotes > Bacteria > Enterobacteria > Photorhabdus)
The steps and any description are KEGG's general ones. This genome's genes are matched to them by orthology.
Only part of this genome's gene assignments is listed here.
Class: Pathway map

Valine/isoleucine biosynthesis, pyruvate => valine / 2-oxobutanoate => isoleucine (module M00019, complete in this genome)
1. Pyruvate => (S)-2-Acetolactate. (S)-2-Acetolactate + CO2 <=> 2 Pyruvate (R00226, EC 2.2.1.6). Catalysed by acetolactate synthase I/II/III large subunit: A4R40_18205, A4R40_23240; acetolactate synthase I/III small subunit: ilvH (A4R40_18200); acetolactate synthase II small subunit: ilvM (A4R40_23235).
2. (S)-2-Acetolactate <=> 3-Hydroxy-3-methyl-2-oxobutanoic acid (R05071, EC 1.1.1.86). Catalysed by ketol-acid reductoisomerase: A4R40_23155.
3. 3-Hydroxy-3-methyl-2-oxobutanoic acid => (R)-2,3-Dihydroxy-3-methylbutanoate. (R)-2,3-Dihydroxy-3-methylbutanoate + NADP+ <=> 3-Hydroxy-3-methyl-2-oxobutanoic acid + NADPH + H+ (R04440, EC 1.1.1.86). Catalysed by ketol-acid reductoisomerase: A4R40_23155.
* Alternative to steps 2-3: (S)-2-Acetolactate => (R)-2,3-Dihydroxy-3-methylbutanoate. (R)-2,3-Dihydroxy-3-methylbutanoate + NADP+ <=> (S)-2-Acetolactate + NADPH + H+ (R04439, EC 1.1.1.86). Catalysed by ketol-acid reductoisomerase: A4R40_23155.
4. (R)-2,3-Dihydroxy-3-methylbutanoate => 3-Methyl-2-oxobutanoic acid. (R)-2,3-Dihydroxy-3-methylbutanoate <=> 3-Methyl-2-oxobutanoic acid + H2O (R04441, EC 4.2.1.9). Catalysed by dihydroxy-acid dehydratase: A4R40_23225.
5. 3-Methyl-2-oxobutanoic acid <=> L-Valine. L-Valine + 2-Oxoglutarate <=> 3-Methyl-2-oxobutanoic acid + L-Glutamate (R01214, EC 2.6.1.42). Catalysed by branched-chain amino acid aminotransferase: A4R40_07235, A4R40_15195, A4R40_23230.
6. New starting compound: 2-Oxobutanoate => (S)-2-Aceto-2-hydroxybutanoate. Pyruvate + 2-Oxobutanoate <=> (S)-2-Aceto-2-hydroxybutanoate + CO2 (R08648, EC 2.2.1.6). Catalysed by acetolactate synthase I/II/III large subunit: A4R40_18205, A4R40_23240; acetolactate synthase I/III small subunit: ilvH; acetolactate synthase II small subunit: ilvM.
7. (S)-2-Aceto-2-hydroxybutanoate <=> (R)-3-Hydroxy-3-methyl-2-oxopentanoate (R05069, EC 1.1.1.86). Catalysed by ketol-acid reductoisomerase: A4R40_23155.
8. (R)-3-Hydroxy-3-methyl-2-oxopentanoate => (R)-2,3-Dihydroxy-3-methylpentanoate. (R)-2,3-Dihydroxy-3-methylpentanoate + NADP+ <=> (R)-3-Hydroxy-3-methyl-2-oxopentanoate + NADPH + H+ (R05068, EC 1.1.1.86). Catalysed by ketol-acid reductoisomerase: A4R40_23155.
9. (R)-2,3-Dihydroxy-3-methylpentanoate => (S)-3-Methyl-2-oxopentanoic acid. (R)-2,3-Dihydroxy-3-methylpentanoate <=> (S)-3-Methyl-2-oxopentanoic acid + H2O (R05070, EC 4.2.1.9). Catalysed by dihydroxy-acid dehydratase: A4R40_23225.
10. (S)-3-Methyl-2-oxopentanoic acid <=> L-Isoleucine. L-Isoleucine + 2-Oxoglutarate <=> (S)-3-Methyl-2-oxopentanoic acid + L-Glutamate (R02199, EC 2.6.1.42). Catalysed by branched-chain amino acid aminotransferase: A4R40_07235, A4R40_15195, A4R40_23230.

Lysine biosynthesis, succinyl-DAP pathway, aspartate => lysine (module M00016, complete in this genome)
1. L-Aspartate => 4-Phospho-L-aspartate. ATP + L-Aspartate <=> ADP + 4-Phospho-L-aspartate (R00480, EC 2.7.2.4). Catalysed by aspartate kinase: A4R40_21700; bifunctional aspartokinase / homoserine dehydrogenase 1: thrA (A4R40_02790); bifunctional aspartokinase / homoserine dehydrogenase 2: metL (A4R40_23665).
2. 4-Phospho-L-aspartate => L-Aspartate 4-semialdehyde. L-Aspartate 4-semialdehyde + Orthophosphate + NADP+ <=> 4-Phospho-L-aspartate + NADPH + H+ (R02291, EC 1.2.1.11). Catalysed by aspartate-semialdehyde dehydrogenase: A4R40_00040.
3. L-Aspartate 4-semialdehyde => (2S,4S)-4-Hydroxy-2,3,4,5-tetrahydrodipicolinate. L-Aspartate 4-semialdehyde + Pyruvate <=> (2S,4S)-4-Hydroxy-2,3,4,5-tetrahydrodipicolinate + H2O (R10147, EC 4.3.3.7). Catalysed by 4-hydroxy-tetrahydrodipicolinate synthase: A4R40_07760, A4R40_13680.
4. (2S,4S)-4-Hydroxy-2,3,4,5-tetrahydrodipicolinate => 2,3,4,5-Tetrahydrodipicolinate. 2,3,4,5-Tetrahydrodipicolinate + NAD+ + H2O <=> (2S,4S)-4-Hydroxy-2,3,4,5-tetrahydrodipicolinate + NADH + H+ (R04198, EC 1.17.1.8). Catalysed by 4-hydroxy-tetrahydrodipicolinate reductase: A4R40_02975. Alternatively: 2,3,4,5-Tetrahydrodipicolinate + NADP+ + H2O <=> (2S,4S)-4-Hydroxy-2,3,4,5-tetrahydrodipicolinate + NADPH + H+ (R04199, EC 1.17.1.8). Catalysed by 4-hydroxy-tetrahydrodipicolinate reductase: A4R40_02975.
5. 2,3,4,5-Tetrahydrodipicolinate => N-Succinyl-2-L-amino-6-oxoheptanedioate. Succinyl-CoA + 2,3,4,5-Tetrahydrodipicolinate + H2O <=> CoA + N-Succinyl-2-L-amino-6-oxoheptanedioate (R04365, EC 2.3.1.117). Catalysed by 2,3,4,5-tetrahydropyridine-2,6-dicarboxylate N-succinyltransferase: dapD (A4R40_03315).
6. N-Succinyl-2-L-amino-6-oxoheptanedioate => N-Succinyl-LL-2,6-diaminoheptanedioate. N-Succinyl-LL-2,6-diaminoheptanedioate + 2-Oxoglutarate <=> N-Succinyl-2-L-amino-6-oxoheptanedioate + L-Glutamate (R04475, EC 2.6.1.17). Catalysed by acetylornithine/N-succinyldiaminopimelate aminotransferase: argD (A4R40_01925).
7. N-Succinyl-LL-2,6-diaminoheptanedioate => LL-2,6-Diaminoheptanedioate. N-Succinyl-LL-2,6-diaminoheptanedioate + H2O <=> Succinate + LL-2,6-Diaminoheptanedioate (R02734, EC 3.5.1.18). Catalysed by succinyl-diaminopimelate desuccinylase: A4R40_13560.
8. LL-2,6-Diaminoheptanedioate <=> meso-2,6-Diaminoheptanedioate (R02735, EC 5.1.1.7). Catalysed by diaminopimelate epimerase: dapF (A4R40_22995).
9. meso-2,6-Diaminoheptanedioate => L-Lysine. meso-2,6-Diaminoheptanedioate <=> L-Lysine + CO2 (R00451, EC 4.1.1.20). Catalysed by diaminopimelate decarboxylase: A4R40_03755, A4R40_05885.

Methionine biosynthesis, aspartate => homoserine => methionine (module M00017, complete in this genome)
1. L-Aspartate => 4-Phospho-L-aspartate. Reaction R00480 (A4R40_21700, thrA, metL), as in step 1 of module M00016.
2. 4-Phospho-L-aspartate => L-Aspartate 4-semialdehyde. Reaction R02291 (A4R40_00040), as in step 2 of module M00016.
3. L-Aspartate 4-semialdehyde => L-Homoserine. L-Homoserine + NAD+ <=> L-Aspartate 4-semialdehyde + NADH + H+ (R01773, EC 1.1.1.3). Catalysed by bifunctional aspartokinase / homoserine dehydrogenase 1: thrA; bifunctional aspartokinase / homoserine dehydrogenase 2: metL. Alternatively: L-Homoserine + NADP+ <=> L-Aspartate 4-semialdehyde + NADPH + H+ (R01775, EC 1.1.1.3). Catalysed by bifunctional aspartokinase / homoserine dehydrogenase 1: thrA; bifunctional aspartokinase / homoserine dehydrogenase 2: metL.
4. L-Homoserine => O-Succinyl-L-homoserine. Succinyl-CoA + L-Homoserine <=> CoA + O-Succinyl-L-homoserine (R01777, EC 2.3.1.46). Catalysed by homoserine O-succinyltransferase/O-acetyltransferase: A4R40_21785.
5. O-Succinyl-L-homoserine => L-Cystathionine. O-Succinyl-L-homoserine + L-Cysteine <=> L-Cystathionine + Succinate (R03260, EC 2.5.1.48). Catalysed by cystathionine gamma-synthase: A4R40_23670.
6. From the product of step 3: L-Homoserine => O-Phospho-L-homoserine. ATP + L-Homoserine <=> ADP + O-Phospho-L-homoserine (R01771, EC 2.7.1.39). Catalysed by homoserine kinase: A4R40_02795.
7. O-Phospho-L-homoserine => L-Cystathionine. Reaction R13363.
8. L-Cystathionine => L-Homocysteine. L-Cystathionine + H2O <=> L-Homocysteine + Ammonia + Pyruvate (R01286, EC 4.4.1.13). Catalysed by cysteine-S-conjugate beta-lyase: A4R40_19600; cysteine-S-conjugate beta-lyase: A4R40_18560.
9. L-Homocysteine => L-Methionine. 5-Methyltetrahydropteroyltri-L-glutamate + L-Homocysteine <=> Tetrahydropteroyltri-L-glutamate + L-Methionine (R04405, EC 2.1.1.14). Catalysed by 5-methyltetrahydropteroyltriglutamate--homocysteine methyltransferase: A4R40_21930.

Shikimate pathway, phosphoenolpyruvate + erythrose-4P => chorismate (module M00022, complete in this genome)
1. Phosphoenolpyruvate + D-Erythrose 4-phosphate => 2-Dehydro-3-deoxy-D-arabino-heptonate 7-phosphate. Phosphoenolpyruvate + D-Erythrose 4-phosphate + H2O <=> 2-Dehydro-3-deoxy-D-arabino-heptonate 7-phosphate + Orthophosphate (R01826, EC 2.5.1.54). Catalysed by 3-deoxy-7-phosphoheptulonate synthase: A4R40_06260, A4R40_07475, A4R40_13095.
2. 2-Dehydro-3-deoxy-D-arabino-heptonate 7-phosphate => 3-Dehydroquinate. 2-Dehydro-3-deoxy-D-arabino-heptonate 7-phosphate <=> 3-Dehydroquinate + Orthophosphate (R03083, EC 4.2.3.4). Catalysed by 3-dehydroquinate synthase: aroB (A4R40_00440).
3. 3-Dehydroquinate => 3-Dehydroshikimate. 3-Dehydroquinate <=> 3-Dehydroshikimate + H2O (R03084, EC 4.2.1.10). Catalysed by 3-dehydroquinate dehydratase II: A4R40_20215.
4. 3-Dehydroshikimate => Shikimate. Shikimate + NADP+ <=> 3-Dehydroshikimate + NADPH + H+ (R02413, EC 1.1.1.25). Catalysed by shikimate dehydrogenase: A4R40_23300.
5. Shikimate => Shikimate 3-phosphate. ATP + Shikimate <=> ADP + Shikimate 3-phosphate (R02412, EC 2.7.1.71). Catalysed by shikimate kinase: aroK (A4R40_00445), aroL (A4R40_06150).
6. Shikimate 3-phosphate => 5-O-(1-Carboxyvinyl)-3-phosphoshikimate. Phosphoenolpyruvate + Shikimate 3-phosphate <=> Orthophosphate + 5-O-(1-Carboxyvinyl)-3-phosphoshikimate (R03460, EC 2.5.1.19). Catalysed by 3-phosphoshikimate 1-carboxyvinyltransferase: A4R40_08200, A4R40_13795, A4R40_13800.
7. 5-O-(1-Carboxyvinyl)-3-phosphoshikimate => Chorismate. 5-O-(1-Carboxyvinyl)-3-phosphoshikimate <=> Chorismate + Orthophosphate (R01714, EC 4.2.3.5). Catalysed by chorismate synthase: A4R40_15925.

Tryptophan biosynthesis, chorismate => tryptophan (module M00023, complete in this genome)
1. Chorismate => Anthranilate. Chorismate + Ammonia <=> Anthranilate + Pyruvate + H2O (R00985, EC 4.1.3.27). Catalysed by anthranilate synthase component I: A4R40_12260; anthranilate synthase component II: A4R40_12265. Alternatively: Chorismate + L-Glutamine <=> Anthranilate + Pyruvate + L-Glutamate (R00986, EC 4.1.3.27). Catalysed by anthranilate synthase component I: A4R40_12260; anthranilate synthase component II: A4R40_12265.
2. Anthranilate => N-(5-Phospho-D-ribosyl)anthranilate. N-(5-Phospho-D-ribosyl)anthranilate + Diphosphate <=> Anthranilate + 5-Phospho-alpha-D-ribose 1-diphosphate (R01073, EC 2.4.2.18). Catalysed by anthranilate phosphoribosyltransferase: A4R40_12270.
3. N-(5-Phospho-D-ribosyl)anthranilate <=> 1-(2-Carboxyphenylamino)-1-deoxy-D-ribulose 5-phosphate (R03509, EC 5.3.1.24). Catalysed by indole-3-glycerol phosphate synthase / phosphoribosylanthranilate isomerase: A4R40_12275; phosphoribosyl isomerase A: A4R40_03985.
4. 1-(2-Carboxyphenylamino)-1-deoxy-D-ribulose 5-phosphate => Indoleglycerol phosphate. 1-(2-Carboxyphenylamino)-1-deoxy-D-ribulose 5-phosphate <=> Indoleglycerol phosphate + CO2 + H2O (R03508, EC 4.1.1.48). Catalysed by indole-3-glycerol phosphate synthase / phosphoribosylanthranilate isomerase: A4R40_12275.
5. Indoleglycerol phosphate => L-Tryptophan. L-Serine + Indoleglycerol phosphate <=> L-Tryptophan + D-Glyceraldehyde 3-phosphate + H2O (R02722, EC 4.2.1.20). Catalysed by tryptophan synthase alpha chain: A4R40_12285; tryptophan synthase beta chain: A4R40_12280.

Glycolysis, core module involving three-carbon compounds (module M00002, complete in this genome)
1. Glycerone phosphate <=> D-Glyceraldehyde 3-phosphate. D-Glyceraldehyde 3-phosphate <=> Glycerone phosphate (R01015, EC 5.3.1.1). Catalysed by triosephosphate isomerase (TIM): A4R40_23750.
2. D-Glyceraldehyde 3-phosphate <=> 3-Phospho-D-glyceroyl phosphate. D-Glyceraldehyde 3-phosphate + Orthophosphate + NAD+ <=> 3-Phospho-D-glyceroyl phosphate + NADH + H+ (R01061, EC 1.2.1.12). Catalysed by glyceraldehyde 3-phosphate dehydrogenase (phosphorylating): A4R40_12715.
3. 3-Phospho-D-glyceroyl phosphate <=> 3-Phospho-D-glycerate. ATP + 3-Phospho-D-glycerate <=> ADP + 3-Phospho-D-glyceroyl phosphate (R01512, EC 2.7.2.3). Catalysed by phosphoglycerate kinase: A4R40_04775.
4. 3-Phospho-D-glycerate <=> 2-Phospho-D-glycerate. 2-Phospho-D-glycerate <=> 3-Phospho-D-glycerate (R01518, EC 5.4.2.11). Catalysed by 2,3-bisphosphoglycerate-dependent phosphoglycerate mutase: gpmA (A4R40_07480); 2,3-bisphosphoglycerate-dependent phosphoglycerate mutase: A4R40_02770.
5. 2-Phospho-D-glycerate <=> Phosphoenolpyruvate. 2-Phospho-D-glycerate <=> Phosphoenolpyruvate + H2O (R00658, EC 4.2.1.11). Catalysed by enolase 1/2/3: eno (A4R40_04560).
6. Phosphoenolpyruvate => Pyruvate. ATP + Pyruvate <=> ADP + Phosphoenolpyruvate (R00200, EC 2.7.1.40). Catalysed by pyruvate kinase: A4R40_10620, A4R40_12995.

Ornithine biosynthesis, glutamate => ornithine (module M00028, complete in this genome)
1. L-Glutamate => N-Acetyl-L-glutamate. Acetyl-CoA + L-Glutamate <=> CoA + N-Acetyl-L-glutamate (R00259, EC 2.3.1.1). Catalysed by amino-acid N-acetyltransferase: A4R40_03180.
2. N-Acetyl-L-glutamate => N-Acetyl-L-glutamate 5-phosphate. ATP + N-Acetyl-L-glutamate <=> ADP + N-Acetyl-L-glutamate 5-phosphate (R02649, EC 2.7.2.8). Catalysed by acetylglutamate kinase: A4R40_23610.
3. N-Acetyl-L-glutamate 5-phosphate => N-Acetyl-L-glutamate 5-semialdehyde. N-Acetyl-L-glutamate 5-semialdehyde + Orthophosphate + NADP+ <=> N-Acetyl-L-glutamate 5-phosphate + NADPH + H+ (R03443, EC 1.2.1.38). Catalysed by N-acetyl-gamma-glutamyl-phosphate reductase: A4R40_23615.
4. N-Acetyl-L-glutamate 5-semialdehyde => N-Acetylornithine. N-Acetylornithine + 2-Oxoglutarate <=> N-Acetyl-L-glutamate 5-semialdehyde + L-Glutamate (R02283, EC 2.6.1.11). Catalysed by acetylornithine/N-succinyldiaminopimelate aminotransferase: argD.
5. N-Acetylornithine => L-Ornithine. N-Acetylornithine + H2O <=> Acetate + L-Ornithine (R00669, EC 3.5.1.16). Catalysed by acetylornithine deacetylase: A4R40_23620.

Pentose phosphate pathway, non-oxidative phase, fructose-6P => ribose-5P (module M00007, complete in this genome)
1. D-Fructose 6-phosphate + D-Glyceraldehyde 3-phosphate <=> D-Erythrose 4-phosphate + D-Xylulose 5-phosphate (R01067, EC 2.2.1.1). Catalysed by transketolase: A4R40_04730.
2. D-Erythrose 4-phosphate + D-Fructose 6-phosphate <=> Sedoheptulose 7-phosphate + D-Glyceraldehyde 3-phosphate. Sedoheptulose 7-phosphate + D-Glyceraldehyde 3-phosphate <=> D-Erythrose 4-phosphate + D-Fructose 6-phosphate (R08575, EC 2.2.1.2). Catalysed by transaldolase: A4R40_02815.
3. Sedoheptulose 7-phosphate + D-Glyceraldehyde 3-phosphate <=> D-Ribose 5-phosphate + D-Xylulose 5-phosphate (R01641, EC 2.2.1.1). Catalysed by transketolase: A4R40_04730.
4. D-Xylulose 5-phosphate <=> D-Ribulose 5-phosphate. D-Ribulose 5-phosphate <=> D-Xylulose 5-phosphate (R01529, EC 5.1.3.1). Catalysed by ribulose-phosphate 3-epimerase: A4R40_00425.
5. D-Ribulose 5-phosphate <=> D-Ribose 5-phosphate. D-Ribose 5-phosphate <=> D-Ribulose 5-phosphate (R01056, EC 5.3.1.6). Catalysed by ribose 5-phosphate isomerase A: A4R40_17930.

Serine biosynthesis, glycerate-3P => serine (module M00020, complete in this genome)
1. 3-Phospho-D-glycerate <=> 3-Phosphonooxypyruvate. 3-Phospho-D-glycerate + NAD+ <=> 3-Phosphonooxypyruvate + NADH + H+ (R01513, EC 1.1.1.95). Catalysed by D-3-phosphoglycerate dehydrogenase / 2-oxoglutarate reductase: A4R40_17925.
2. 3-Phosphonooxypyruvate <=> O-Phospho-L-serine. O-Phospho-L-serine + 2-Oxoglutarate <=> 3-Phosphonooxypyruvate + L-Glutamate (R04173, EC 2.6.1.52). Catalysed by phosphoserine aminotransferase: A4R40_08195.
3. O-Phospho-L-serine => L-Serine. O-Phospho-L-serine + H2O <=> L-Serine + Orthophosphate (R00582, EC 3.1.3.3). Catalysed by phosphoserine phosphatase: serB (A4R40_02730).

Phenylalanine biosynthesis, chorismate => phenylpyruvate => phenylalanine (module M00024, complete in this genome)
1. Chorismate <=> Prephenate (R01715, EC 5.4.99.5). Catalysed by chorismate mutase: A4R40_02825; chorismate mutase / prephenate dehydratase: pheA (A4R40_06275); chorismate mutase / prephenate dehydrogenase: tyrA (A4R40_06265).
2. Prephenate => Phenylpyruvate. Prephenate <=> Phenylpyruvate + H2O + CO2 (R01373, EC 4.2.1.51). Catalysed by chorismate mutase / prephenate dehydratase: pheA.
3. Phenylpyruvate => L-Phenylalanine. L-Phenylalanine + 2-Oxoglutarate <=> Phenylpyruvate + L-Glutamate (R00694, EC 2.6.1.1, 2.6.1.57, 2.6.1.9). Catalysed by aspartate aminotransferase: A4R40_08825; histidinol-phosphate aminotransferase: A4R40_07260, A4R40_07945; aromatic-amino-acid transaminase: A4R40_21585.

Tyrosine biosynthesis, chorismate => HPP => tyrosine (module M00025, complete in this genome)
1. Chorismate => Prephenate. Reaction R01715 (A4R40_02825, pheA, tyrA), as in step 1 of module M00024.
2. Prephenate => 3-(4-Hydroxyphenyl)pyruvate. Prephenate + NAD+ <=> 3-(4-Hydroxyphenyl)pyruvate + CO2 + NADH + H+ (R01728, EC 1.3.1.12). Catalysed by chorismate mutase / prephenate dehydrogenase: tyrA.
3. 3-(4-Hydroxyphenyl)pyruvate => L-Tyrosine. L-Tyrosine + 2-Oxoglutarate <=> 3-(4-Hydroxyphenyl)pyruvate + L-Glutamate (R00734, EC 2.6.1.1, 2.6.1.57, 2.6.1.9). Catalysed by aspartate aminotransferase: A4R40_08825; histidinol-phosphate aminotransferase: A4R40_07260, A4R40_07945; aromatic-amino-acid transaminase: A4R40_21585.

Citrate cycle, first carbon oxidation, oxaloacetate => 2-oxoglutarate (module M00010, complete in this genome)
1. Oxaloacetate + Acetyl-CoA => Citrate. Citrate + CoA <=> Acetyl-CoA + H2O + Oxaloacetate (R00351, EC 2.3.3.1, 2.3.3.5). Catalysed by citrate synthase: gltA (A4R40_07170), A4R40_15670; 2-methylcitrate synthase: A4R40_17605.
2. Citrate => Isocitrate. Citrate <=> cis-Aconitate + H2O (R01325, EC 4.2.1.3). Catalysed by aconitate hydratase: A4R40_12115; aconitate hydratase 2 / 2-methylisocitrate dehydratase: A4R40_17985. Then: Isocitrate <=> cis-Aconitate + H2O (R01900, EC 4.2.1.3). Catalysed by aconitate hydratase: A4R40_12115; aconitate hydratase 2 / 2-methylisocitrate dehydratase: A4R40_17985. Alternatively: Citrate <=> Isocitrate (R01324, EC 4.2.1.3). Catalysed by aconitate hydratase: A4R40_12115; aconitate hydratase 2 / 2-methylisocitrate dehydratase: A4R40_17985.
3. Isocitrate => 2-Oxoglutarate. Isocitrate + NADP+ <=> Oxalosuccinate + NADPH + H+ (R01899, EC 1.1.1.42). Catalysed by isocitrate dehydrogenase: A4R40_13965. Then: Oxalosuccinate <=> 2-Oxoglutarate + CO2 (R00268, EC 1.1.1.42). Catalysed by isocitrate dehydrogenase: A4R40_13965. Alternatively: Isocitrate + NADP+ <=> 2-Oxoglutarate + CO2 + NADPH + H+ (R00267, EC 1.1.1.42). Catalysed by isocitrate dehydrogenase: A4R40_13965.

Proline biosynthesis, glutamate => proline (module M00015, complete in this genome)
1. L-Glutamate => L-Glutamyl 5-phosphate. ATP + L-Glutamate <=> ADP + L-Glutamyl 5-phosphate (R00239, EC 2.7.2.11). Catalysed by glutamate 5-kinase: A4R40_06140.
2. L-Glutamyl 5-phosphate => L-Glutamate 5-semialdehyde. L-Glutamate 5-semialdehyde + Orthophosphate + NADP+ <=> L-Glutamyl 5-phosphate + NADPH + H+ (R03313, EC 1.2.1.41). Catalysed by glutamate-5-semialdehyde dehydrogenase: A4R40_06145.
3. L-Glutamate 5-semialdehyde => (S)-1-Pyrroline-5-carboxylate. L-Glutamate 5-semialdehyde <=> (S)-1-Pyrroline-5-carboxylate + H2O (R03314). Non-enzymatic.
4. (S)-1-Pyrroline-5-carboxylate => L-Proline. L-Proline + NADP+ <=> (S)-1-Pyrroline-5-carboxylate + NADPH + H+ (R01251, EC 1.5.1.2). Catalysed by pyrroline-5-carboxylate reductase: A4R40_05825.

Arginine biosynthesis, ornithine => arginine (module M00844, complete in this genome)
1. Carbamoyl phosphate + L-Ornithine => L-Citrulline. Carbamoyl phosphate + L-Ornithine <=> Orthophosphate + L-Citrulline (R01398, EC 2.1.3.3). Catalysed by ornithine carbamoyltransferase: A4R40_22230.
2. L-Citrulline + L-Aspartate => N-(L-Arginino)succinate. ATP + L-Citrulline + L-Aspartate <=> AMP + Diphosphate + N-(L-Arginino)succinate (R01954, EC 6.3.4.5). Catalysed by argininosuccinate synthase: A4R40_22620, A4R40_23605.
3. N-(L-Arginino)succinate => L-Arginine + Fumarate. N-(L-Arginino)succinate <=> Fumarate + L-Arginine (R01086, EC 4.3.2.1). Catalysed by argininosuccinate lyase: A4R40_23600.

Cysteine biosynthesis, serine => cysteine (module M00021, complete in this genome)
1. L-Serine => O-Acetyl-L-serine. L-Serine + Acetyl-CoA <=> O-Acetyl-L-serine + CoA (R00586, EC 2.3.1.30). Catalysed by serine O-acetyltransferase: cysE (A4R40_24045).
2. O-Acetyl-L-serine + Hydrogen sulfide => L-Cysteine. O-Acetyl-L-serine + Hydrogen sulfide <=> L-Cysteine + Acetate (R00897, EC 2.5.1.47). Catalysed by cysteine synthase: A4R40_06970, A4R40_19205.

Cysteine biosynthesis, homocysteine + serine => cysteine (module M00338, complete in this genome)
1. L-Serine + L-Homocysteine => L-Cystathionine. L-Serine + L-Homocysteine <=> L-Cystathionine + H2O (R01290, EC 4.2.1.22). Catalysed by cystathionine beta-synthase: A4R40_02600.
2. L-Cystathionine => L-Cysteine. L-Cystathionine + H2O <=> L-Cysteine + Ammonia + 2-Oxobutanoate (R01001, EC 4.4.1.1). Catalysed by cystathionine gamma-lyase: A4R40_02595.

Histidine biosynthesis, PRPP => histidine (module M00026, partly present)
1. 5-Phospho-alpha-D-ribose 1-diphosphate => 1-(5-Phospho-D-ribosyl)-ATP. 1-(5-Phospho-D-ribosyl)-ATP + Diphosphate <=> ATP + 5-Phospho-alpha-D-ribose 1-diphosphate (R01071, EC 2.4.2.17). Catalysed by ATP phosphoribosyltransferase: hisG (A4R40_07955).
2. 1-(5-Phospho-D-ribosyl)-ATP => Phosphoribosyl-AMP. 1-(5-Phospho-D-ribosyl)-ATP + H2O <=> Phosphoribosyl-AMP + Diphosphate (R04035, EC 3.6.1.31). Catalysed by phosphoribosyl-AMP cyclohydrolase / phosphoribosyl-ATP pyrophosphohydrolase: A4R40_07920.
3. Phosphoribosyl-AMP => 5-(5-Phospho-D-ribosylaminoformimino)-1-(5-phosphoribosyl)-imidazole-4-carboxamide. Phosphoribosyl-AMP + H2O <=> 5-(5-Phospho-D-ribosylaminoformimino)-1-(5-phosphoribosyl)-imidazole-4-carboxamide (R04037, EC 3.5.4.19). Catalysed by phosphoribosyl-AMP cyclohydrolase / phosphoribosyl-ATP pyrophosphohydrolase: A4R40_07920.
4. 5-(5-Phospho-D-ribosylaminoformimino)-1-(5-phosphoribosyl)-imidazole-4-carboxamide <=> N-(5'-Phospho-D-1'-ribulosylformimino)-5-amino-1-(5''-phospho-D-ribosyl)-4-imidazolecarboxamide (R04640, EC 5.3.1.16). Catalysed by phosphoribosylformimino-5-aminoimidazole carboxamide ribotide isomerase: A4R40_07930; phosphoribosyl isomerase A: A4R40_03985.
5. N-(5'-Phospho-D-1'-ribulosylformimino)-5-amino-1-(5''-phospho-D-ribosyl)-4-imidazolecarboxamide => D-erythro-1-(Imidazol-4-yl)glycerol 3-phosphate. N-(5'-Phospho-D-1'-ribulosylformimino)-5-amino-1-(5''-phospho-D-ribosyl)-4-imidazolecarboxamide + L-Glutamine <=> D-erythro-1-(Imidazol-4-yl)glycerol 3-phosphate + 1-(5'-Phosphoribosyl)-5-amino-4-imidazolecarboxamide + L-Glutamate (R04558, EC 4.3.2.10). Catalysed by imidazole glycerol-phosphate synthase subunit HisF: A4R40_07925; imidazole glycerol-phosphate synthase subunit HisH: A4R40_07935.
6. D-erythro-1-(Imidazol-4-yl)glycerol 3-phosphate => 3-(Imidazol-4-yl)-2-oxopropyl phosphate. D-erythro-1-(Imidazol-4-yl)glycerol 3-phosphate <=> 3-(Imidazol-4-yl)-2-oxopropyl phosphate + H2O (R03457, EC 4.2.1.19). Catalysed by imidazoleglycerol-phosphate dehydratase / histidinol-phosphatase: A4R40_07940.
7. 3-(Imidazol-4-yl)-2-oxopropyl phosphate => L-Histidinol phosphate. L-Histidinol phosphate + 2-Oxoglutarate <=> 3-(Imidazol-4-yl)-2-oxopropyl phosphate + L-Glutamate (R03243, EC 2.6.1.9). Catalysed by histidinol-phosphate aminotransferase: A4R40_07260, A4R40_07945.
8. L-Histidinol phosphate => L-Histidinol. L-Histidinol phosphate + H2O <=> L-Histidinol + Orthophosphate (R03013, EC 3.1.3.15). Catalysed by imidazoleglycerol-phosphate dehydratase / histidinol-phosphatase: A4R40_07940.
9. L-Histidinol => L-Histidinal. Reaction R03012.
10. L-Histidinal => L-Histidine. Reaction R01163.

Cysteine biosynthesis, methionine => cysteine (module M00609, partly present)
1. L-Methionine => S-Adenosyl-L-methionine. Orthophosphate + Diphosphate + S-Adenosyl-L-methionine <=> ATP + L-Methionine + H2O (R00177, EC 2.5.1.6). Catalysed by S-adenosylmethionine synthetase: A4R40_18285.
2. S-Adenosyl-L-methionine => S-Adenosyl-L-homocysteine. Reaction R10404.
3. S-Adenosyl-L-homocysteine => S-Ribosyl-L-homocysteine. S-Adenosyl-L-homocysteine + H2O <=> S-Ribosyl-L-homocysteine + Adenine (R00194, EC 3.2.2.9). Catalysed by adenosylhomocysteine nucleosidase: A4R40_04525.
4. S-Ribosyl-L-homocysteine => L-Homocysteine. S-Ribosyl-L-homocysteine <=> (S)-4,5-Dihydroxypentane-2,3-dione + L-Homocysteine (R01291, EC 4.4.1.21). Catalysed by S-ribosylhomocysteine lyase: A4R40_06210.
5. L-Homocysteine => L-Cystathionine. Reaction R10305.
6. L-Cystathionine => L-Cysteine. Reaction R01001 (A4R40_02595), as in step 2 of module M00338.

Isoleucine biosynthesis, pyruvate => 2-oxobutanoate (module M00535, partly present)
1. Pyruvate => (R)-2-Methylmalate. Reaction R07399.
2. (R)-2-Methylmalate => 2-Methylmaleate. (R)-2-Methylmalate <=> 2-Methylmaleate + H2O (R03896, EC 4.2.1.35). Catalysed by 3-isopropylmalate/(R)-2-methylmalate dehydratase large subunit: A4R40_09360, A4R40_18250; 3-isopropylmalate/(R)-2-methylmalate dehydratase small subunit: A4R40_09365, leuD (A4R40_18255).
3. 2-Methylmaleate => D-erythro-3-Methylmalate. 2-Methylmaleate + H2O <=> D-erythro-3-Methylmalate (R03898, EC 4.2.1.35). Catalysed by 3-isopropylmalate/(R)-2-methylmalate dehydratase large subunit: A4R40_09360, A4R40_18250; 3-isopropylmalate/(R)-2-methylmalate dehydratase small subunit: A4R40_09365, leuD.
4. D-erythro-3-Methylmalate => 2-Oxobutanoate. 2-Oxobutanoate + CO2 + NADH + H+ <=> D-erythro-3-Methylmalate + NAD+ (R00994, EC 1.1.1.85). Catalysed by 3-isopropylmalate dehydrogenase: A4R40_18245.

Formaldehyde assimilation, ribulose monophosphate pathway (module M00345, partly present)
1. D-Ribulose 5-phosphate + Formaldehyde <=> D-arabino-Hex-3-ulose 6-phosphate. Reaction R05338.
2. D-arabino-Hex-3-ulose 6-phosphate <=> D-Fructose 6-phosphate. Reaction R05339.
3. D-Fructose 6-phosphate <=> D-Fructose 1,6-bisphosphate. ATP + D-Fructose 6-phosphate <=> ADP + D-Fructose 1,6-bisphosphate (R00756, EC 2.7.1.11). Catalysed by 6-phosphofructokinase 1: A4R40_23760.
4. D-Fructose 1,6-bisphosphate <=> D-Glyceraldehyde 3-phosphate. D-Fructose 1,6-bisphosphate <=> Glycerone phosphate + D-Glyceraldehyde 3-phosphate (R01068, EC 4.1.2.13). Catalysed by fructose-bisphosphate aldolase, class II: A4R40_04780; fructose-bisphosphate aldolase, class I: A4R40_13865.

Further reactions
* N-Acetyl-L-citrulline => L-Citrulline. N-Acetyl-L-citrulline + H2O <=> Acetate + L-Citrulline (R09107, EC 3.5.1.16). Catalysed by acetylornithine deacetylase: A4R40_23620.
* L-Threonine => 2-Oxobutanoate. L-Threonine <=> 2-Oxobutanoate + Ammonia (R00996, EC 4.3.1.19). Catalysed by threonine dehydratase: A4R40_23220.
* O-Phospho-L-homoserine => L-Threonine. O-Phospho-L-homoserine + H2O <=> L-Threonine + Orthophosphate (R01466, EC 4.2.3.1). Catalysed by threonine synthase: A4R40_02800.
* Prephenate => L-Arogenate. Oxaloacetate + L-Arogenate <=> L-Aspartate + Prephenate (R01731, EC 2.6.1.57). Catalysed by aromatic-amino-acid transaminase: A4R40_21585.
* L-Arogenate => L-Phenylalanine. L-Arogenate <=> L-Phenylalanine + H2O + CO2 (R00691, EC 4.2.1.51). Catalysed by chorismate mutase / prephenate dehydratase: pheA.
* D-Ribose 5-phosphate => 5-Phospho-alpha-D-ribose 1-diphosphate. ATP + D-Ribose 5-phosphate <=> AMP + 5-Phospho-alpha-D-ribose 1-diphosphate (R01049, EC 2.7.6.1). Catalysed by ribose-phosphate pyrophosphokinase: A4R40_10355.
* L-Aspartate 4-semialdehyde => L-2,4-Diaminobutanoate. L-Glutamate + L-Aspartate 4-semialdehyde <=> 2-Oxoglutarate + L-2,4-Diaminobutanoate (R06977, EC 2.6.1.76). Catalysed by diaminobutyrate-2-oxoglutarate transaminase: A4R40_17590, A4R40_21140.
* 3-Methyl-2-oxobutanoic acid => alpha-Isopropylmalate. alpha-Isopropylmalate + CoA <=> Acetyl-CoA + 3-Methyl-2-oxobutanoic acid + H2O (R01213, EC 2.3.3.13). Catalysed by 2-isopropylmalate synthase: A4R40_18240.
* alpha-Isopropylmalate => (2R,3S)-3-Isopropylmalate. (2R,3S)-3-Isopropylmalate <=> alpha-Isopropylmalate (R10170, EC 4.2.1.33). Catalysed by 3-isopropylmalate/(R)-2-methylmalate dehydratase large subunit: A4R40_09360, A4R40_18250; 3-isopropylmalate/(R)-2-methylmalate dehydratase small subunit: A4R40_09365, leuD.
* (2R,3S)-3-Isopropylmalate => 4-Methyl-2-oxopentanoate. (2R,3S)-3-Isopropylmalate + NAD+ <=> 4-Methyl-2-oxopentanoate + CO2 + NADH + H+ (R10052, EC 1.1.1.85). Catalysed by 3-isopropylmalate dehydrogenase: A4R40_18245.
* L-Aspartate <=> Oxaloacetate. L-Aspartate + 2-Oxoglutarate <=> Oxaloacetate + L-Glutamate (R00355, EC 2.6.1.1). Catalysed by aspartate aminotransferase: A4R40_08825.
* L-Aspartate => L-Asparagine. ATP + L-Aspartate + Ammonia <=> AMP + Diphosphate + L-Asparagine (R00483, EC 6.3.1.1). Catalysed by aspartate--ammonia ligase: A4R40_00240.
* L-Aspartate => L-Asparagine. ATP + L-Aspartate + L-Glutamine + H2O <=> AMP + Diphosphate + L-Asparagine + L-Glutamate (R00578, EC 6.3.5.4). Catalysed by asparagine synthase (glutamine-hydrolysing): A4R40_13805.
* L-Glutamate => L-Glutamine. ATP + L-Glutamate + Ammonia <=> ADP + Orthophosphate + L-Glutamine (R00253, EC 6.3.1.2). Catalysed by glutamine synthetase: glnA (A4R40_01160).
* L-Glutamine => L-Glutamate. 2 L-Glutamate + NADP+ <=> L-Glutamine + 2-Oxoglutarate + NADPH + H+ (R00114, EC 1.4.1.13). Catalysed by glutamate synthase (NADPH) large chain: gltB (A4R40_19925); glutamate synthase (NADPH) small chain: A4R40_19930.
* Glycine <=> L-Serine. 5,10-Methylenetetrahydrofolate + Glycine + H2O <=> Tetrahydrofolate + L-Serine (R00945, EC 2.1.2.1). Catalysed by glycine hydroxymethyltransferase: A4R40_16440.
* L-Serine => Pyruvate. L-Serine <=> Pyruvate + Ammonia (R00220, EC 4.3.1.17, 4.3.1.19). Catalysed by L-serine dehydratase: A4R40_13430; threonine dehydratase: A4R40_23220.
* 2-Oxoglutarate <=> L-Glutamate. L-Alanine + 2-Oxoglutarate <=> Pyruvate + L-Glutamate (R00258, EC 2.6.1.2). Catalysed by alanine-synthesizing transaminase: A4R40_15450.
* (S)-1-Pyrroline-5-carboxylate => L-Proline. L-Proline + NAD+ <=> (S)-1-Pyrroline-5-carboxylate + NADH + H+ (R01248, EC 1.5.1.2). Catalysed by pyrroline-5-carboxylate reductase: A4R40_05825.
* O-Phospho-L-serine => L-Cysteine. O-Phospho-L-serine + Hydrogen sulfide <=> L-Cysteine + Orthophosphate (R07274, EC 2.5.1.47). Catalysed by cysteine synthase: A4R40_06970, A4R40_19205.
* O-Acetyl-L-serine => S-Sulfo-L-cysteine. O-Acetyl-L-serine + Thiosulfate <=> S-Sulfo-L-cysteine + Acetate (R03132, EC 2.5.1.144). Catalysed by S-sulfo-L-cysteine synthase (O-acetyl-L-serine-dependent): cysM (A4R40_06950).
* L-Leucine <=> 4-Methyl-2-oxopentanoate. L-Leucine + 2-Oxoglutarate <=> 4-Methyl-2-oxopentanoate + L-Glutamate (R01090, EC 2.6.1.42). Catalysed by branched-chain amino acid aminotransferase: A4R40_07235, A4R40_15195, A4R40_23230.

Modules complete in this genome
* Valine/isoleucine biosynthesis, pyruvate => valine / 2-oxobutanoate => isoleucine (M00019)
* Serine biosynthesis, glycerate-3P => serine (M00020)
* Cysteine biosynthesis, serine => cysteine (M00021)
* Shikimate pathway, phosphoenolpyruvate + erythrose-4P => chorismate (M00022)
* Tryptophan biosynthesis, chorismate => tryptophan (M00023)
* Phenylalanine biosynthesis, chorismate => phenylpyruvate => phenylalanine (M00024)
* Tyrosine biosynthesis, chorismate => HPP => tyrosine (M00025)
* Ornithine biosynthesis, glutamate => ornithine (M00028)
* Cysteine biosynthesis, homocysteine + serine => cysteine (M00338)
* Citrate cycle, first carbon oxidation, oxaloacetate => 2-oxoglutarate (M00010)
* Glycolysis, core module involving three-carbon compounds (M00002)
* PRPP biosynthesis, ribose-5P => PRPP (M00005)
* Pentose phosphate pathway, non-oxidative phase, fructose-6P => ribose-5P (M00007)
* Proline biosynthesis, glutamate => proline (M00015)
* Lysine biosynthesis, succinyl-DAP pathway, aspartate => lysine (M00016)
* Methionine biosynthesis, aspartate => homoserine => methionine (M00017)
* Threonine biosynthesis, aspartate => homoserine => threonine (M00018)
* Isoleucine biosynthesis, threonine => 2-oxobutanoate => isoleucine (M00570)
* Leucine biosynthesis, 2-oxoisovalerate => 2-oxoisocaproate (M00432)
* Arginine biosynthesis, ornithine => arginine (M00844)
